Sacccaromyces (27410/group-assignment-2021-Group-69420-lycopene-production-in-S.cerevisiae): Pentose phosphate pathway
Organism: an organism or community that the file does not name
11 reactions and 17 genes.
The model file names no subsystems; reactions are grouped by the subsystem or pathway that their identifiers have in BiGG, VMH, KEGG or MetaCyc, so a group may be only a fragment of its pathway.

1. Glucose 6-phosphate dehydrogenase, EC 1.1.1.49
   D-Glucose 6-phosphate + Nicotinamide adenine dinucleotide phosphate ⇌ 6-phospho-D-glucono-1,5-lactone + H+ + Nicotinamide adenine dinucleotide phosphate - reduced  (cytosol)
   Genes: NP_014158.1

2. 6-phosphogluconolactonase, EC 3.1.1.31
   6-phospho-D-glucono-1,5-lactone + H2O → 6-Phospho-D-gluconate + H+  (cytosol)
   Genes: NP_009999.2 or NP_011764.3 or NP_012033.2 or NP_014432.3

3. Phosphogluconate dehydrogenase, EC 1.1.1.44
   6-Phospho-D-gluconate + Nicotinamide adenine dinucleotide phosphate → CO2 + Nicotinamide adenine dinucleotide phosphate - reduced + D-Ribulose 5-phosphate  (cytosol)
   Genes: NP_011772.3 or NP_012053.3

4. Ribulose 5-phosphate 3-epimerase, EC 5.1.3.1
   D-Ribulose 5-phosphate ⇌ D-Xylulose 5-phosphate  (cytosol)
   Genes: NP_012414.1

5. Transketolase, EC 2.2.1.1
   Alpha-D-Ribose 5-phosphate + D-Xylulose 5-phosphate ⇌ Glyceraldehyde 3-phosphate + Sedoheptulose 7-phosphate  (cytosol)
   Genes: NP_009675.3 or NP_015399.1

6. Transaldolase, EC 2.2.1.2
   Glyceraldehyde 3-phosphate + Sedoheptulose 7-phosphate ⇌ D-Erythrose 4-phosphate + D-Fructose 6-phosphate  (cytosol)
   Genes: NP_011557.1 or NP_013458.1

7. Sedoheptulose 1,7-bisphosphate D-glyceraldehyde-3-phosphate-lyase, EC 4.1.2.13
   Sedoheptulose 1,7-bisphosphate ⇌ Dihydroxyacetone phosphate + D-Erythrose 4-phosphate  (cytosol)
   Genes: NP_012863.1

8. Transketolase, EC 2.2.1.1
   D-Erythrose 4-phosphate + D-Xylulose 5-phosphate ⇌ D-Fructose 6-phosphate + Glyceraldehyde 3-phosphate  (cytosol)
   Genes: NP_009675.3 or NP_015399.1

9. Phosphofructokinase (s7p), EC 2.7.1.11
   ATP + Sedoheptulose 7-phosphate → ADP + H+ + Sedoheptulose 1,7-bisphosphate  (cytosol)
   Genes: NP_011756.1 and NP_013932.1

10. Ribose-5-phosphate isomerase, EC 5.3.1.6
   Alpha-D-Ribose 5-phosphate ⇌ D-Ribulose 5-phosphate  (cytosol)
   Genes: NP_014738.1

11. Glucose 6 phosphate isomerase, EC 5.3.1.9
   D-Glucose 6-phosphate ⇌ Beta D glucose 6 phosphate  (cytosol)
   Genes: NP_009755.1